One subsystem of 1496.5988.PATRIC.KEGGprot.bhi (csbl/cdifficile_diet_interactions), a genome-scale metabolic model of an organism or community that the file does not name: 3 reactions and 4 genes.
The model file names no subsystems; reactions are grouped by the subsystem or pathway that their identifiers have in BiGG, VMH, KEGG or MetaCyc, so a group may be only a fragment of its pathway.
Identifiers like kphy:AOZ06_24390 are KEGG genes, often of other species, which seem to stand in for this genome's matching genes.

1. 4-isopropenyl-7-methyloxepan-2-one lactonohydrolase, EC 3.1.1.83
   (4S,7R)-4-Isopropenyl-7-methyl-2-oxo-oxepanone + H2O → (3S)-6-Hydroxy-3-isopropenyl-heptanoate + H+  (cytosol)
   Genes: kphy:AOZ06_24390 or lmoi:VV02_16325

2. Perillyl-alcohol:NAD+ oxidoreductase, EC 1.1.1.144
   Perillyl alcohol + NAD ⇌ Perillaldehyde + NADH + H+  (cytosol)
   Genes: ag:AAC25032

3. Aldehyde:NAD+ oxidoreductase, EC 1.2.1.3
   H2O + NAD + Perillaldehyde ⇌ Perillic acid + NADH + 2 H+  (cytosol)
   Genes: cdf:CD630_22060

Subsystem: Limonene and pinene degradation